Glycerolipid metabolism - Acinetobacter baumannii AB030
KEGG pathway abau00561
Organism: Acinetobacter baumannii AB030 (Prokaryotes > Bacteria > other Gammaproteobacteria > Acinetobacter)
The steps and any description are KEGG's general ones. This genome's genes are matched to them by orthology.
Class: Metabolism > Lipid metabolism

[Acylglycerol degradation (module M00098, partly present)]
1) Triacylglycerol => 1,2-Diacyl-sn-glycerol. Triacylglycerol + H2O <=> 1,2-Diacyl-sn-glycerol + Fatty acid (R02250, EC 3.1.1.3). Catalysed by triacylglycerol lipase: IX87_12575.
2) 1,2-Diacyl-sn-glycerol => 1-Acylglycerol. 1,2-Diacyl-sn-glycerol + H2O <=> 1-Acylglycerol + Fatty acid (R02687, EC 3.1.1.3). Catalysed by triacylglycerol lipase: IX87_12575.
3) 1-Acylglycerol => Glycerol. Reaction R01351. No gene is listed for this step.

[Further reactions]
sn-Glycerol 3-phosphate => 1-Acyl-sn-glycerol 3-phosphate. sn-Glycerol 3-phosphate + Acyl-CoA <=> 1-Acyl-sn-glycerol 3-phosphate + CoA (R00851, EC 2.3.1.15). Catalysed by glycerol-3-phosphate O-acyltransferase: IX87_12190.
1,2-Diacyl-sn-glycerol => Triacylglycerol. Triacylglycerol + CoA <=> 1,2-Diacyl-sn-glycerol + Acyl-CoA (R02251, EC 2.3.1.20). Catalysed by wax synthase / diacylglycerol O-acyltransferase: IX87_10725.
Glycerol => sn-Glycerol 3-phosphate. ATP + Glycerol <=> ADP + sn-Glycerol 3-phosphate (R00847, EC 2.7.1.30). Catalysed by glycerol kinase: glpK (IX87_09895).
1,2-Diacyl-sn-glycerol => Phosphatidate. ATP + 1,2-Diacyl-sn-glycerol <=> ADP + Phosphatidate (R02240, EC 2.7.1.107). Catalysed by diacylglycerol kinase (ATP): IX87_09855.
D-Glycerate => 2-Phospho-D-glycerate. D-Glycerate + ATP <=> 2-Phospho-D-glycerate + ADP (R08572, EC 2.7.1.165). Catalysed by glycerate 2-kinase: IX87_09715.
Glycerol <=> D-Glyceraldehyde. Glycerol + NADP+ <=> D-Glyceraldehyde + NADPH + H+ (R01041, EC 1.1.1.2). Catalysed by alcohol dehydrogenase (NADP+): IX87_20380.
